EMBL GEMs Obesumbacterium proteus DSM 2777: Cofactor and Prosthetic Group Biosynthesis
Organism: Obesumbacterium proteus DSM 2777
170 reactions and 173 genes.
The model file names no subsystems; reactions are grouped by the subsystem or pathway that their identifiers have in BiGG, VMH, KEGG or MetaCyc, so a group may be only a fragment of its pathway.

reaction | equation | compartment | EC | gene rule | PMID
4-amino-4-deoxychorismate synthase | Chorismate + L-Glutamine → 4-amino-4-deoxychorismate + L-Glutamate | cytosol | 2.6.1.85 | WP_046360104.1 and WP_061554503.1 | -
4-aminobenzoate synthase | 4-amino-4-deoxychorismate → 4-Aminobenzoate + H+ + Pyruvate | cytosol | 4.1.3.38 | WP_061554382.1 or WP_061554383.1 | -
Dihydropteroate synthase | 4-Aminobenzoate + 6-hydroxymethyl-dihydropterin pyrophosphate → Dihydropteroate + Diphosphate | cytosol | 2.5.1.15 | WP_061555229.1 | -
Dihydrofolate synthase | ATP + Dihydropteroate + L-Glutamate → ADP + 7,8-Dihydrofolate + H+ + Phosphate | cytosol | 6.3.2.17 | WP_061555433.1 | -
Dihydrofolate reductase | 7,8-Dihydrofolate + H+ + Nicotinamide adenine dinucleotide phosphate - reduced ⇌ Nicotinamide adenine dinucleotide phosphate + 5,6,7,8-Tetrahydrofolate | cytosol | 1.5.1.3 | folA or WP_061554586.1 | -
1-deoxy-D-xylulose 5-phosphate synthase | Glyceraldehyde 3-phosphate + H+ + Pyruvate → CO2 + 1-deoxy-D-xylulose 5-phosphate | cytosol | 2.2.1.7 | WP_061554945.1 | -
1-deoxy-D-xylulose reductoisomerase | 1-deoxy-D-xylulose 5-phosphate + H+ + Nicotinamide adenine dinucleotide phosphate - reduced → 2-C-methyl-D-erythritol 4-phosphate + Nicotinamide adenine dinucleotide phosphate | cytosol | 1.1.1.267 | WP_061553606.1 | -
2-C-methyl-D-erythritol 4-phosphate cytidylyltransferase | 2-C-methyl-D-erythritol 4-phosphate + CTP + H+ → 4-(cytidine 5'-diphospho)-2-C-methyl-D-erythritol + Diphosphate | cytosol | 2.7.7.60 | WP_061555114.1 | -
4-(cytidine 5'-diphospho)-2-C-methyl-D-erythritol kinase | 4-(cytidine 5'-diphospho)-2-C-methyl-D-erythritol + ATP → 2-phospho-4-(cytidine 5'-diphospho)-2-C-methyl-D-erythritol + ADP + H+ | cytosol | 2.7.1.148 | WP_061553828.1 | -
2-C-methyl-D-erythritol 2,4-cyclodiphosphate synthase | 2-phospho-4-(cytidine 5'-diphospho)-2-C-methyl-D-erythritol → 2-C-methyl-D-erythritol 2,4-cyclodiphosphate + CMP | cytosol | 4.6.1.12 | ispF | -
2C-methyl-D-erythritol 2,4 cyclodiphosphate dehydratase | 2-C-methyl-D-erythritol 2,4-cyclodiphosphate + Nicotinamide adenine dinucleotide - reduced → 1-hydroxy-2-methyl-2-(E)-butenyl 4-diphosphate + H2O + Nicotinamide adenine dinucleotide | cytosol | - | ispG or WP_025801782.1 | -
1-hydroxy-2-methyl-2-(E)-butenyl 4-diphosphate reductase (dmpp) | H+ + 1-hydroxy-2-methyl-2-(E)-butenyl 4-diphosphate + Nicotinamide adenine dinucleotide - reduced → Dimethylallyl diphosphate + H2O + Nicotinamide adenine dinucleotide | cytosol | 1.17.1.2 | rpsA or WP_061553521.1 | -
Dimethylallyltranstransferase | Dimethylallyl diphosphate + Isopentenyl diphosphate → Geranyl diphosphate + Diphosphate | cytosol | 2.5.1.1 | WP_061554944.1 | -
Geranyltranstransferase | Geranyl diphosphate + Isopentenyl diphosphate → Farnesyl diphosphate + Diphosphate | cytosol | 2.5.1.10 | WP_061554944.1 | -
Heme O synthase | Farnesyl diphosphate + H2O + Protoheme → Heme O + Diphosphate | cytosol | 2.5.1.- | cyoE | -
Octaprenyl pyrophosphate synthase | Farnesyl diphosphate + 5 Isopentenyl diphosphate → All-trans-Octaprenyl diphosphate + 5 Diphosphate | cytosol | 2.5.1.90 | WP_061555232.1 | -
1,4-dihydroxy-2-naphthoate octaprenyltransferase | 1,4-Dihydroxy-2-naphthoate + H+ + All-trans-Octaprenyl diphosphate → 2-Demethylmenaquinol 8 + CO2 + Diphosphate | cytosol | 2.5.1.74 | XK97_RS12920 | -
S-adenosylmethione:2-demthylmenaquinole methyltransferase (menaquinone 8) | 2-Demethylmenaquinol 8 + S-Adenosyl-L-methionine → S-Adenosyl-L-homocysteine + H+ + Menaquinol 8 | cytosol | 2.1.1.163 | ubiE or WP_082790930.1 | -
Hydroxybenzoate octaprenyltransferase | 4-Hydroxybenzoate + All-trans-Octaprenyl diphosphate → 3-Octaprenyl-4-hydroxybenzoate + Diphosphate | cytosol | 2.5.1.39 | ubiA | -
Octaprenyl-hydroxybenzoate decarboxylase | 3-Octaprenyl-4-hydroxybenzoate + H+ → 2-Octaprenylphenol + CO2 | cytosol | 4.1.1.98 | WP_025797830.1 or ubiD or WP_061554744.1 or (WP_025797830.1 and ubiD) | -
2-Octaprenylphenol hydroxylase | 2-Octaprenylphenol + 0.5 O2 → 2-Octaprenyl-6-hydroxyphenol | cytosol | - | WP_061553035.1 | -
Undecaprenyl diphosphate synthase | Farnesyl diphosphate + 8 Isopentenyl diphosphate → 8 Diphosphate + Undecaprenyl diphosphate | cytosol | 2.5.1, 2.5.1.31, 2.5.1. | ispU | -
Isopentenyl-diphosphate D-isomerase | Isopentenyl diphosphate ⇌ Dimethylallyl diphosphate | cytosol | 5.3.3.2 | WP_061554771.1 or WP_061555324.1 | -
1-hydroxy-2-methyl-2-(E)-butenyl 4-diphosphate reductase (ipdp) | H+ + 1-hydroxy-2-methyl-2-(E)-butenyl 4-diphosphate + Nicotinamide adenine dinucleotide - reduced → H2O + Isopentenyl diphosphate + Nicotinamide adenine dinucleotide | cytosol | 1.17.1.2 | rpsA or WP_061553521.1 | -
2C-methyl-D-erythritol 2,4 cyclodiphosphate dehydratase | 2-C-methyl-D-erythritol 2,4-cyclodiphosphate + 2 Flavodoxin reduced + H+ → 2 Flavodoxin semi oxidized + 1-hydroxy-2-methyl-2-(E)-butenyl 4-diphosphate + H2O | cytosol | - | (ispG and fldA) or (ispG and WP_061555135.1) | -
Pyridoxine 5'-phosphate synthase | 1-deoxy-D-xylulose 5-phosphate + Nicotinamide adenine dinucleotide + O-Phospho-4-hydroxy-L-threonine → CO2 + H+ + 2 H2O + Nicotinamide adenine dinucleotide - reduced + Pyridoxine 5'-phosphate + Phosphate | cytosol | - | pdxJ and WP_061555344.1 | -
Pyridoxine 5'-phosphate oxidase | O2 + Pyridoxine 5'-phosphate → Hydrogen peroxide + Pyridoxal 5'-phosphate | cytosol | 1.4.3.5 | pdxH | -
D-alanine transaminase | D-Alanine + Pyridoxal 5'-phosphate → Pyridoxamine 5'-phosphate + Pyruvate | cytosol | - | WP_046359173.1 or WP_061554206.1 | -
Hypothetical enyme | H2O + Pyridoxamine 5'-phosphate → Phosphate + Pyridoxamine | cytosol | 3.1.3.74 | XK97_RS02910 | -
Pyridoxamine kinase | ATP + Pyridoxamine → ADP + H+ + Pyridoxamine 5'-phosphate | cytosol | 2.7.1.35 | WP_061554534.1 | -
Pyridoxamine 5'-phosphate oxidase | H2O + O2 + Pyridoxamine 5'-phosphate → Hydrogen peroxide + Ammonium + Pyridoxal 5'-phosphate | cytosol | 1.4.3.5 | pdxH | -
Alanine transaminase | L-Alanine + Pyridoxal 5'-phosphate → Pyridoxamine 5'-phosphate + Pyruvate | cytosol | - | WP_046359173.1 or WP_061554206.1 | -
Pyridoxal 5-phosphate phosphatase | H2O + Pyridoxal 5'-phosphate → Phosphate + Pyridoxal | cytosol | 3.1.3.74 | XK97_RS02910 or XK97_RS04835 or WP_061553276.1 or WP_061554932.1 | -
Pyridoxal kinase | ATP + Pyridoxal → ADP + H+ + Pyridoxal 5'-phosphate | cytosol | 2.7.1.35 | WP_061554534.1 | -
Pyridoxine 5-phosphate phosphatase | H2O + Pyridoxine 5'-phosphate → Phosphate + Pyridoxine | cytosol | 3.1.3.74 | XK97_RS02910 or XK97_RS04835 | -
Pyridoxine kinase | ATP + Pyridoxine → ADP + H+ + Pyridoxine 5'-phosphate | cytosol | 2.7.1.35 | WP_061554534.1 | -
Thiazole phosphate synthesis | ATP + L-Cysteine + 1-deoxy-D-xylulose 5-phosphate + L-Tyrosine → 4-Methyl-5-(2-phosphoethyl)-thiazole + L-Alanine + AMP + CO2 + H+ + H2O + Diphosphate + 4-Hydroxy-benzyl alcohol | cytosol | - | WP_061554965.1 or (yajL and WP_061553019.1 and WP_061553021.1 and WP_061553022.1 and WP_061554943.1) or (XK97_RS11710 and WP_061553019.1 and WP_061553020.1 and WP_061553021.1 and WP_061553022.1 and WP_061554943.1) | -
Thiamine-phosphate diphosphorylase | 2-Methyl-4-amino-5-hydroxymethylpyrimidine diphosphate + 4-Methyl-5-(2-phosphoethyl)-thiazole + H+ → Diphosphate + Thiamin monophosphate | cytosol | 2.5.1.3 | WP_061553018.1 | -
Thiamine-phosphate kinase | ATP + Thiamin monophosphate → ADP + Thiamine diphosphate | cytosol | 2.7.4.16 | WP_061554943.1 or WP_061554965.1 | -
2-oxoglutarate decarboxylase | 2-Oxoglutarate + H+ + Thiamine diphosphate → CO2 + Succinate semialdehyde-thiamin diphosphate anion | cytosol | 4.1.1.71 | WP_061554740.1 | -
2-succinyl-6-hydroxy-2,4-cyclohexadiene 1-carboxylate synthase | Isochorismate + Succinate semialdehyde-thiamin diphosphate anion → 2-Succinyl-6-hydroxy-2,4-cyclohexadiene-1-carboxylate + Pyruvate + Thiamine diphosphate | cytosol | - | WP_061554740.1 | -
O-succinylbenzoate-CoA synthase | 2-Succinyl-6-hydroxy-2,4-cyclohexadiene-1-carboxylate → H2O + O-Succinylbenzoate | cytosol | 4.2.1.113 | WP_061554739.1 | -
O-succinylbenzoate-CoA ligase | ATP + Coenzyme A + O-Succinylbenzoate → AMP + Diphosphate + O-Succinylbenzoyl-CoA | cytosol | 6.2.1.26 | WP_061554738.1 | -
1,4-dihydroxy-2-napthoyl-CoA synthase | H+ + O-Succinylbenzoyl-CoA → 1,4-dihydroxy-2-napthoyl-CoA + H2O | cytosol | - | menB | -
1,4-dihydroxy-2-napthoyl-CoA thioesterase | 1,4-dihydroxy-2-napthoyl-CoA + H2O → Coenzyme A + 1,4-Dihydroxy-2-naphthoate + H+ | cytosol | - | WP_008812784.1 | -
Naphthoate synthase | O-Succinylbenzoyl-CoA → Coenzyme A + 1,4-Dihydroxy-2-naphthoate | cytosol | 4.1.3.36 | menB or WP_061554451.1 | -
Thiamin pyrophosphatase | H2O + Thiamine diphosphate → H+ + Phosphate + Thiamin monophosphate | cytosol | 3.6.1.15 | WP_061554437.1 | -
Thiazole phosphate synthesis | ATP + Dehydroglycine + 1-deoxy-D-xylulose 5-phosphate + H+ + IscS with bound sulfur + Nicotinamide adenine dinucleotide phosphate - reduced → 4-Methyl-5-(2-phosphoethyl)-thiazole + AMP + CO2 + 2 H2O + IscS sulfur acceptor protein + Nicotinamide adenine dinucleotide phosphate + Diphosphate | cytosol | - | XK97_RS11710 and WP_061553019.1 and WP_061553020.1 and WP_061553022.1 and WP_061554943.1 | -
ISC Cysteine desulfuration | L-Cysteine + IscS sulfur acceptor protein → L-Alanine + IscS with bound sulfur | cytosol | - | XK97_RS11710 | -
ISC [2Fe-2S] regeneration | [2Fe-1S] desulfurated iron-sulfur cluster + IscS with bound sulfur + IscU scaffold protein → 4 H+ + IscS sulfur acceptor protein + IscU with bound [2Fe-2S] cluster | cytosol | - | XK97_RS11710 and iscU | -
ISC [2Fe-2S] Synthesis II | Flavin adenine dinucleotide reduced + 2 Fe2+ + 2 IscS with bound sulfur + IscU with bound [2Fe-2S] cluster → Flavin adenine dinucleotide oxidized + 6 H+ + 2 IscS sulfur acceptor protein + IscU with two bound [2Fe-2S] clusters | cytosol | - | XK97_RS11710 and iscU and WP_061553062.1 | -
ISC [4Fe-4S] Reduction | Flavin adenine dinucleotide reduced + 2 H+ + IscU with two bound [2Fe-2S] clusters → Flavin adenine dinucleotide oxidized + IscU with bound [4Fe-4S] cluster | cytosol | - | iscU | -
ISC [4Fe-4S] Transfer | 4 H+ + IscU with bound [4Fe-4S] cluster → [4Fe-4S] iron-sulfur cluster + IscU scaffold protein | cytosol | - | iscU and iscA | -
Iron-sulfur cluster damage (peroxide, spontaneous) | 2 [4Fe-4S] iron-sulfur cluster + 2 H+ + Hydrogen peroxide → 2 [3Fe-4S] damaged iron-sulfur cluster + 2 Fe3+ + 2 H2O | cytosol | - | none (spontaneous) | -
Iron-sulfur cluster repair | [3Fe-4S] damaged iron-sulfur cluster + Fe2+ → [4Fe-4S] iron-sulfur cluster | cytosol | - | ytfE | -
Lipoate synthase | [4Fe-4S] iron-sulfur cluster + 2 S-Adenosyl-L-methionine + H+ + Nicotinamide adenine dinucleotide + Octanoate (protein bound) → [2Fe-2S] iron-sulfur cluster + 2 5'-Deoxyadenosine + 2 Fe2+ + Lipoate (protein bound) + 2 L-Methionine + Nicotinamide adenine dinucleotide - reduced | cytosol | - | WP_071889899.1 | -
Biotin synthase | [2Fe-2S] iron-sulfur cluster + S-Adenosyl-L-methionine + Dethiobiotin → [2Fe-1S] desulfurated iron-sulfur cluster + Biotin + 5'-Deoxyadenosine + H+ + L-Methionine | cytosol | - | bioB | -
Biotin synthase | Dethiobiotin + 2 Sulfur ⇌ Biotin + Hydrogen sulfide | cytosol | 2.8.1.6 | - | -
5'-deoxyadenosine nuclosidase | 5'-Deoxyadenosine + H2O → 5'-deoxyribose + Adenine | cytosol | - | WP_061555068.1 | -
Ferrochelatase | Fe2+ + Protoporphyrin → 2 H+ + Protoheme | cytosol | 4.99.1.1 | WP_061554066.1 | -
Sirohydrochlorin ferrochelatase | Fe2+ + Sirohydrochlorin → 3 H+ + Siroheme | cytosol | 4.99.1.4 | WP_061554259.1 or WP_061555331.1 | -
Fe(III) reduction | Flavin adenine dinucleotide reduced + 2 Fe3+ → Flavin adenine dinucleotide oxidized + 2 Fe2+ + 2 H+ | cytosol | - | fre | -
ISC [2Fe-2S] Transfer | 4 H+ + IscU with bound [2Fe-2S] cluster → [2Fe-2S] iron-sulfur cluster + IscU scaffold protein | cytosol | - | iscU and iscA | -
MoaD sulfuration (nadh, assumed) | IscS with bound sulfur + MoaD Protein with bound AMP + Nicotinamide adenine dinucleotide - reduced → AMP + IscS sulfur acceptor protein + MoaD Protein with thiocarboxylate + Nicotinamide adenine dinucleotide | cytosol | - | XK97_RS11710 and WP_025798000.1 | -
Molybdopterin synthase | Cyclic pyranopterin monophosphate + Cu2+ + 2 MoaD Protein with thiocarboxylate → 5 H+ + 2 MoaD Protein with carboxylate + Molybdopterin | cytosol | - | WP_025798000.1 and WP_061554733.1 | -
Molybdopterin synthase sulfurylase | ATP + H+ + MoaD Protein with carboxylate → MoaD Protein with bound AMP + Diphosphate | cytosol | - | WP_061554134.1 | -
Molybdopterin adenylyltransferase | ATP + H+ + Molybdopterin → Adenylated molybdopterin + Diphosphate | cytosol | 2.7.7.75 | WP_040045427.1 | -
Bis-molybdenum cofactor synthase | Molybdenum cofactor + Adenylated molybdopterin → AMP + Bis-molybdenum cofactor + Cu2+ | cytosol | - | WP_061554135.1 | -
Bis-molybdopterin guanine dinucleotide synthase (single GDP) | Bis-molybdenum cofactor + GTP + H+ → Bis-molybdopterin mono-guanine dinucleotide + Diphosphate | cytosol | - | WP_061553190.1 or (WP_061553189.1 and WP_061553190.1) | -
Bis-molybdopterin guanine dinucleotide synthase | Bis-molybdopterin mono-guanine dinucleotide + GTP + H+ → Bis-molybdopterin guanine dinucleotide + Diphosphate | cytosol | - | WP_061553190.1 or (WP_061553189.1 and WP_061553190.1) | -
Molybdenum cofactor synthase | 2 H+ + Molybdate + Adenylated molybdopterin → AMP + Cu2+ + H2O + Molybdenum cofactor | cytosol | - | WP_061554135.1 | -
Gamma-glutamylcysteine synthetase | ATP + L-Cysteine + L-Glutamate → ADP + Gamma-L-Glutamyl-L-cysteine + H+ + Phosphate | cytosol | 6.3.2.2 | gshA | -
Glutathione synthetase | ATP + Gamma-L-Glutamyl-L-cysteine + Glycine → ADP + Reduced glutathione + H+ + Phosphate | cytosol | 6.3.2.3 | WP_061555260.1 | -
Formaldehyde glutathione ligase (spontaneous) | Formaldehyde + Reduced glutathione ⇌ Hydroxymethylglutathione | cytosol | 4.4.1.22 | none (spontaneous) | -
Formaldehyde dehydrogenase | Hydroxymethylglutathione + Nicotinamide adenine dinucleotide ⇌ S-Formylglutathione + H+ + Nicotinamide adenine dinucleotide - reduced | cytosol | 1.1.1, 1.1.1.284 | XK97_RS07840 | -
S-Formylglutathione hydralase | S-Formylglutathione + H2O → Formate + Reduced glutathione + H+ | cytosol | 3.1.2.12 | WP_043492051.1 | -
Glutathione oxidoreductase | Oxidized glutathione + H+ + Nicotinamide adenine dinucleotide phosphate - reduced ⇌ 2 Reduced glutathione + Nicotinamide adenine dinucleotide phosphate | cytosol | 1.8.1.7 | WP_046448865.1 | -
Glutamyl-tRNA synthetase | ATP + L-Glutamate + TRNA (Glu) → AMP + L-Glutamyl-tRNA(Glu) + Diphosphate | cytosol | 6.1.1.24 | gltX or WP_061553578.1 | -
Glutamyl-tRNA reductase | L-Glutamyl-tRNA(Glu) + H+ + Nicotinamide adenine dinucleotide phosphate - reduced → L-Glutamate 1-semialdehyde + Nicotinamide adenine dinucleotide phosphate + TRNA (Glu) | cytosol | 1.2.1.70 | hemA | -
Glutamate-1-semialdehyde aminotransferase | L-Glutamate 1-semialdehyde ⇌ 5-Amino-4-oxopentanoate | cytosol | 5.4.3.8 | WP_061555072.1 | -
Porphobilinogen synthase | 2 5-Amino-4-oxopentanoate → H+ + 2 H2O + Porphobilinogen | cytosol | 4.2.1.24 | WP_061553033.1 | -
Hydroxymethylbilane synthase | H2O + 4 Porphobilinogen → Hydroxymethylbilane + 4 Ammonium | cytosol | 4.3.1.8 | WP_061553063.1 | -
Uroporphyrinogen-III synthase | Hydroxymethylbilane → H2O + Uroporphyrinogen III | cytosol | 4.2.1.75 | WP_061553064.1 | -
Uroporphyrinogen methyltransferase | 2 S-Adenosyl-L-methionine + Uroporphyrinogen III → 2 S-Adenosyl-L-homocysteine + Dihydrosirohydrochlorin + H+ | cytosol | 2.1.1.107 | hemX or WP_061554259.1 or WP_061555331.1 | -
Sirohydrochlorin dehydrogenase (NAD) | Dihydrosirohydrochlorin + Nicotinamide adenine dinucleotide → H+ + Nicotinamide adenine dinucleotide - reduced + Sirohydrochlorin | cytosol | 1.3.1.76 | WP_061554259.1 or WP_061555331.1 | -
Uroporphyrinogen decarboxylase (uroporphyrinogen III) | 4 H+ + Uroporphyrinogen III → 4 CO2 + Coproporphyrinogen III | cytosol | 4.1.1.37 | hemE | -
Coproporphyrinogen oxidase (O2 required) | Coproporphyrinogen III + 2 H+ + O2 → 2 CO2 + 2 H2O + Protoporphyrinogen IX | cytosol | 1.3.3.3 | WP_025801147.1 or WP_040045755.1 or WP_061554615.1 | -
Protoporphyrinogen oxidase (aerobic) | 1.5 O2 + Protoporphyrinogen IX → 3 H2O + Protoporphyrin | cytosol | 1.3.3.4 | WP_061553029.1 or WP_061553830.1 | -
Protoporphyrinogen oxidase (anaerobic) | 3 Fumarate + Protoporphyrinogen IX → Protoporphyrin + 3 Succinate | cytosol | 1.3.3.4 | WP_061553029.1 | -
Oxygen Independent coproporphyrinogen-III oxidase | 2 S-Adenosyl-L-methionine + Coproporphyrinogen III → 2 CO2 + 2 5'-Deoxyadenosine + 2 L-Methionine + Protoporphyrinogen IX | cytosol | 1.3.99.22 | WP_061553194.1 or WP_061555254.1 | -
O-Phospho-4-hydroxy-L-threonine:2-oxoglutarate aminotransferase | L-Glutamate + 2-Oxo-3-hydroxy-4-phosphobutanoate ⇌ 2-Oxoglutarate + O-Phospho-4-hydroxy-L-threonine | cytosol | 2.6.1.52 | WP_061554221.1 | -
2-succinyl-5-enolpyruvyl-6-hydroxy-3-cyclohexene-1-carboxylate synthase | 2-Oxoglutarate + H+ + Isochorismate → 2-succinyl-5-enolpyruvyl-6-hydroxy-3-cyclohexene-1-carboxylate + CO2 | cytosol | 2.2.1.9 | WP_061554740.1 | -
2-succinyl-6-hydroxy-2,4-cyclohexadiene 1-carboxylate synthase | 2-succinyl-5-enolpyruvyl-6-hydroxy-3-cyclohexene-1-carboxylate → 2-Succinyl-6-hydroxy-2,4-cyclohexadiene-1-carboxylate + Pyruvate | cytosol | 4.2.99.20 | WP_082790927.1 | -
4-Hydroxy-L-threonine synthase | H2O + O-Phospho-4-hydroxy-L-threonine → 4-Hydroxy-L-threonine + Phosphate | cytosol | 4.2.3.1 | WP_061553507.1 | -
4-Hydroxy-L-threonine kinase | 4-Hydroxy-L-threonine + ATP → ADP + H+ + O-Phospho-4-hydroxy-L-threonine | cytosol | 2.7.1 | thrB | -
S-adenosylmethione:2-demethylmenaquinone methyltransferase | 2-Demethylmenaquinone 8 + S-Adenosyl-L-methionine → S-Adenosyl-L-homocysteine + H+ + Menaquinone 8 | cytosol | - | ubiE or WP_061554548.1 | -
L-aspartate oxidase | L-Aspartate + Menaquinone 8 → H+ + Iminoaspartate + Menaquinol 8 | cytosol | - | WP_061555036.1 | -
Quinolinate synthase | Dihydroxyacetone phosphate + Iminoaspartate → 2 H2O + Phosphate + Quinolinate | cytosol | 2.5.1.72 | WP_061554084.1 | -
Nicotinate-nucleotide diphosphorylase (carboxylating) | 2 H+ + 5-Phospho-alpha-D-ribose 1-diphosphate + Quinolinate → CO2 + Nicotinate D-ribonucleotide + Diphosphate | cytosol | 2.4.2.19 | WP_025800345.1 or WP_061553426.1 | -
4-amino-2-methyl-5-phosphomethylpyrimidine synthetase | 5-amino-1-(5-phospho-D-ribosyl)imidazole + H2O → 4-Amino-2-methyl-5-phosphomethylpyrimidine + 2 Formate + 4 H+ | cytosol | - | WP_061553017.1 | -
Phosphomethylpyrimidine kinase | 4-Amino-2-methyl-5-phosphomethylpyrimidine + ATP → 2-Methyl-4-amino-5-hydroxymethylpyrimidine diphosphate + ADP | cytosol | 2.7.4.7 | WP_061554916.1 | -
2-Methyl-4-amino-5-hydroxymethylpyrimidine diphosphatase | 2-Methyl-4-amino-5-hydroxymethylpyrimidine diphosphate + H2O → 4-Amino-2-methyl-5-phosphomethylpyrimidine + H+ + Phosphate | cytosol | - | WP_061554437.1 or WP_061554932.1 | -
4-amino-2-methyl-5-phosphomethylpyrimidine synthetase | 5-amino-1-(5-phospho-D-ribosyl)imidazole + H2O + Nicotinamide adenine dinucleotide → 4-Amino-2-methyl-5-phosphomethylpyrimidine + 2 Formate + 3 H+ + Nicotinamide adenine dinucleotide - reduced | cytosol | - | WP_061553017.1 | -
Aspartate 1-decarboxylase | L-Aspartate + H+ → Beta-Alanine + CO2 | cytosol | 4.1.1.15 | panD | -
Pantothenate synthase | Beta-Alanine + ATP + (R)-Pantoate → AMP + H+ + (R)-Pantothenate + Diphosphate | cytosol | 6.3.2.1 | WP_061553574.1 | -
Pantothenate kinase | ATP + (R)-Pantothenate → D-4'-Phosphopantothenate + ADP + H+ | cytosol | 2.7.1.33 | WP_061553026.1 | -
Phosphopantothenate-cysteine ligase | D-4'-Phosphopantothenate + CTP + L-Cysteine → N-((R)-4-Phosphopantothenoyl)-L-cysteine + CMP + H+ + Diphosphate | cytosol | 6.3.2.5 | WP_061553156.1 | -
Phosphopantothenoylcysteine decarboxylase | N-((R)-4-Phosphopantothenoyl)-L-cysteine + H+ → CO2 + Pantetheine 4'-phosphate | cytosol | 4.1.1.36 | WP_061553156.1 | -
Pantetheine-phosphate adenylyltransferase | ATP + H+ + Pantetheine 4'-phosphate → Dephospho-CoA + Diphosphate | cytosol | 2.7.7.3 | WP_025801513.1 | -
Dephospho-CoA kinase | ATP + Dephospho-CoA → ADP + Coenzyme A + H+ | cytosol | 2.7.1.24 | WP_061553551.1 | -
L-aspartate oxidase | L-Aspartate + Ubiquinone-8 → H+ + Iminoaspartate + Ubiquinol-8 | cytosol | - | WP_061555036.1 | -
L-aspartate oxidase | L-Aspartate + Fumarate → H+ + Iminoaspartate + Succinate | cytosol | 1.5.99 | WP_061555036.1 | -
L-aspartate oxidase | L-Aspartate + O2 → H+ + Hydrogen peroxide + Iminoaspartate | cytosol | 1.4.3.16 | WP_061555036.1 | -
Biotin synthase (ala-L producing) | L-Cysteine + Dethiobiotin → L-Alanine + Biotin + 2 H+ | cytosol | - | bioB | -
Biotin synthase | S-Adenosyl-L-methionine + Dethiobiotin + Sulfur → Biotin + 5'-Deoxyadenosine + H+ + L-Methionine | cytosol | 2.8.1.6 | bioB | -
Cobinamide adenyltransferase | ATP + Cobinamide + H+ ⇌ Adenosyl cobinamide + Inorganic triphosphate | cytosol | 2.5.1.17 | WP_061554493.1 | -
Cob(I)alamin adenosyltransferase | ATP + Cob(I)alamin + H+ ⇌ Adenosylcobalamin + Inorganic triphosphate | cytosol | 2.5.1.17 | WP_061554493.1 | -
Cobinamide adenyltransferase | ATP + Cobinamide + H2O → Adenosyl cobinamide + Phosphate + Diphosphate | cytosol | - | WP_061554493.1 | -
Cob(I)alamin adenosyltransferase | ATP + Cob(I)alamin + H2O → Adenosylcobalamin + Phosphate + Diphosphate | cytosol | 2.5.1.17 | WP_061554493.1 | -
Chorismate pyruvate lyase | Chorismate → 4-Hydroxybenzoate + Pyruvate | cytosol | 4.1.3.40 | ubiC | -
Cyclic pyranopterin monophosphate synthase | GTP + H2O → Cyclic pyranopterin monophosphate + Diphosphate | cytosol | 4.1.99.18 | WP_040044673.1 and moaC | -
3,4-Dihydroxy-2-butanone-4-phosphate synthase | D-Ribulose 5-phosphate → 3,4-dihydroxy-2-butanone 4-phosphate + Formate + H+ | cytosol | 4.1.99.12 | ribB | -
Riboflavin synthase | 4-(1-D-Ribitylamino)-5-aminouracil + 3,4-dihydroxy-2-butanone 4-phosphate → 6,7-Dimethyl-8-(1-D-ribityl)lumazine + 2 H2O + Phosphate | cytosol | 2.5.1.78 | WP_061554650.1 | -
Riboflavin synthase | 2 6,7-Dimethyl-8-(1-D-ribityl)lumazine → 4-(1-D-Ribitylamino)-5-aminouracil + Riboflavin | cytosol | 2.5.1.9 | ribH | -
Flavin reductase | H+ + Nicotinamide adenine dinucleotide phosphate - reduced + Riboflavin → Nicotinamide adenine dinucleotide phosphate + Reduced riboflavin | cytosol | 1.5.1.41 | fre or (cysI and cysJ) | -
Flavin reductase (NAD) | H+ + Nicotinamide adenine dinucleotide - reduced + Riboflavin → Nicotinamide adenine dinucleotide + Reduced riboflavin | cytosol | 1.5.1.41 | fre | -
Riboflavin kinase | ATP + Riboflavin → ADP + FMN + H+ | cytosol | 2.7.1.26 | ribF | -
FMN adenylyltransferase | ATP + FMN + H+ → Flavin adenine dinucleotide oxidized + Diphosphate | cytosol | 2.7.7.2 | ribF | -
FMN reductase | FMN + H+ + Nicotinamide adenine dinucleotide - reduced → Reduced FMN + Nicotinamide adenine dinucleotide | cytosol | 1.5.1.42 | XK97_RS18135 or fre or WP_061554240.1 or WP_061554528.1 | -
FMN reductase | FMN + H+ + Nicotinamide adenine dinucleotide phosphate - reduced → Reduced FMN + Nicotinamide adenine dinucleotide phosphate | cytosol | 1.5.1.39 | XK97_RS18135 or fre or WP_061554240.1 or (cysI and cysJ) | -
1-Deoxy-D-xylulose kinase | ATP + 1-deoxy-D-xylulose → ADP + 1-deoxy-D-xylulose 5-phosphate + H+ | cytosol | 2.7.1 | WP_061553207.1 | -
Erythrose 4-phosphate dehydrogenase | D-Erythrose 4-phosphate + H2O + Nicotinamide adenine dinucleotide ⇌ 4-Phospho-D-erythronate + 2 H+ + Nicotinamide adenine dinucleotide - reduced | cytosol | 1.2.1.72 | gapA or epd | -
Erythronate 4-phosphate (4per) dehydrogenase | 4-Phospho-D-erythronate + Nicotinamide adenine dinucleotide ⇌ H+ + Nicotinamide adenine dinucleotide - reduced + 2-Oxo-3-hydroxy-4-phosphobutanoate | cytosol | 1.1.1.290 | WP_061554782.1 | -
FAD reductase | Flavin adenine dinucleotide oxidized + H+ + Nicotinamide adenine dinucleotide - reduced → Flavin adenine dinucleotide reduced + Nicotinamide adenine dinucleotide | cytosol | 1.5.1.45 | fre or WP_061553651.1 or WP_061554917.1 | -
FAD reductase | Flavin adenine dinucleotide oxidized + H+ + Nicotinamide adenine dinucleotide phosphate - reduced → Flavin adenine dinucleotide reduced + Nicotinamide adenine dinucleotide phosphate | cytosol | 1.5.1.45 | cysI and cysJ | -
GDP diphosphokinase | ATP + GDP → AMP + H+ + Guanosine 3',5'-bis(diphosphate) | cytosol | 2.7.6.5 | WP_061553113.1 or WP_061555032.1 | -
Guanosine-3',5'-bis(diphosphate) 3'-diphosphatase | H2O + Guanosine 3',5'-bis(diphosphate) → GDP + Diphosphate | cytosol | 3.1.7.2 | WP_061553113.1 | -
Glutathione hydralase (periplasmic) | Reduced glutathione + H2O → Cys-Gly + L-Glutamate | periplasm | 3.4.19, 3.4.19.13 | WP_061554852.1 | -
GTP cyclohydrolase I | GTP + H2O → 2-Amino-4-hydroxy-6-(erythro-1,2,3-trihydroxypropyl)dihydropteridine triphosphate + Formate + H+ | cytosol | 3.5.4.16 | folE or WP_061552853.1 | -
Dihydroneopterin triphosphate pyrophosphatase | 2-Amino-4-hydroxy-6-(erythro-1,2,3-trihydroxypropyl)dihydropteridine triphosphate + H2O → Dihydroneopterin monophosphate + H+ + Diphosphate | cytosol | 3.6.1.67 | WP_011638891.1 or rppH or nudB or WP_061553057.1 or WP_074399226.1 | -
Dihydroneopterin monophosphate dephosphorylase | Dihydroneopterin monophosphate + H2O → Dihydroneopterin + Phosphate | cytosol | 3.6.1.- | WP_011638891.1 or rppH or XK97_RS13840 or WP_061553057.1 or WP_082790932.1 | -
Dihydroneopterin aldolase reversible | Dihydroneopterin ⇌ 6-hydroxymethyl dihydropterin + Glycolaldehyde | cytosol | 4.1.2.25 | folB | -
6-hydroxymethyl-dihydropterin pyrophosphokinase | 6-hydroxymethyl dihydropterin + ATP → 6-hydroxymethyl-dihydropterin pyrophosphate + AMP + H+ | cytosol | 2.7.6.3 | WP_061553576.1 | -
GTP cyclohydrolase II (25drapp) | GTP + 3 H2O → 2,5-Diamino-6-(ribosylamino)-4-(3H)-pyrimidinone 5'-phosphate + Formate + 2 H+ + Diphosphate | cytosol | 3.5.4.25 | WP_061554387.1 | -
Diaminohydroxyphosphoribosylaminopryrimidine deaminase (25drapp) | 2,5-Diamino-6-(ribosylamino)-4-(3H)-pyrimidinone 5'-phosphate + H+ + H2O → 5-Amino-6-(5'-phosphoribosylamino)uracil + Ammonium | cytosol | 3.5.4.26 | WP_061554966.1 | -
5-amino-6-(5-phosphoribosylamino)uracil reductase | 5-Amino-6-(5'-phosphoribosylamino)uracil + H+ + Nicotinamide adenine dinucleotide phosphate - reduced → 5-Amino-6-(5'-phosphoribitylamino)uracil + Nicotinamide adenine dinucleotide phosphate | cytosol | 1.1.1.193 | WP_061554966.1 | -
Pyrimidine phosphatase | 5-Amino-6-(5'-phosphoribitylamino)uracil + H2O → 4-(1-D-Ribitylamino)-5-aminouracil + Phosphate | cytosol | 3.1.3.- | WP_061553358.1 | -
GTP diphosphokinase | ATP + GTP → AMP + Guanosine 3'-diphosphate 5'-triphosphate + H+ | cytosol | 2.7.6.5 | WP_061555032.1 | -
Guanosine 3'-diphosphate 5'-triphosphate 3'-diphosphatase | Guanosine 3'-diphosphate 5'-triphosphate + H2O → GTP + Diphosphate | cytosol | 3.1.7.2 | WP_061553113.1 | -
Guanosine-5'-triphosphate,3'-diphosphate diphosphatase | Guanosine 3'-diphosphate 5'-triphosphate + H2O → H+ + Phosphate + Guanosine 3',5'-bis(diphosphate) | cytosol | 3.6.1.40 | WP_061553074.1 or WP_061554883.1 | -
Hydroxyethylthiazole kinase | 4-Methyl-5-(2-hydroxyethyl)-thiazole + ATP → 4-Methyl-5-(2-phosphoethyl)-thiazole + ADP + H+ | cytosol | 2.7.1.50 | WP_061554917.1 | -
Hydroxymethylpyrimidine kinase (ATP) | 4-Amino-5-hydroxymethyl-2-methylpyrimidine + ATP → 4-Amino-2-methyl-5-phosphomethylpyrimidine + ADP + H+ | cytosol | 2.7.1.49 | cysZ or WP_061554534.1 or WP_061554916.1 | -
Isochorismate synthase | Chorismate ⇌ Isochorismate | cytosol | 5.4.4.2 | WP_061554741.1 | -
Lipoate-ATP adenylate transferase | ATP + Lipoate → Lipoyl-AMP + Diphosphate | cytosol | 2.7.7.63 | WP_061554622.1 | -
Lipoyl-adenylate protein ligase | Lipoyl-AMP → AMP + Lipoate (protein bound) | cytosol | - | WP_061554622.1 | -
Lipoyl(octanoyl) transferase | H+ + Octanoyl-ACP (n-C8:0ACP) → Acyl carrier protein + Octanoate (protein bound) | cytosol | - | lipB | -
3-methyl-2-oxobutanoate hydroxymethyltransferase | 3-Methyl-2-oxobutanoate + H2O + 5,10-Methylenetetrahydrofolate → 2-Dehydropantoate + 5,6,7,8-Tetrahydrofolate | cytosol | 2.1.2.11 | WP_061553575.1 | -
2-dehydropantoate 2-reductase | 2-Dehydropantoate + H+ + Nicotinamide adenine dinucleotide phosphate - reduced → Nicotinamide adenine dinucleotide phosphate + (R)-Pantoate | cytosol | 1.1.1.169 | ilvC or WP_061553927.1 or WP_061554942.1 | -
NAD diphosphatase | H2O + Nicotinamide adenine dinucleotide → AMP + 2 H+ + NMN | cytosol | 3.6.1.9 | nudC or WP_061554117.1 | -
Nicotinamide-nucleotide adenylyltransferase | ATP + H+ + NMN → Nicotinamide adenine dinucleotide + Diphosphate | cytosol | 2.7.7.18 | nadR or WP_061554040.1 | -
NAD kinase | ATP + Nicotinamide adenine dinucleotide → ADP + H+ + Nicotinamide adenine dinucleotide phosphate | cytosol | 2.7.1.23 | nadK | -
NAD nucleosidase | H2O + Nicotinamide adenine dinucleotide → ADPribose + H+ + Nicotinamide | cytosol | 3.5.1.- | - | -
Nicotinamidase | H2O + Nicotinamide → Nicotinate + Ammonium | cytosol | 3.5.1.19 | WP_061553770.1 or WP_061553866.1 | -
Nicotinic acid mononucleotide pyrophosphorylase | ATP + H2O + Nicotinate + 5-Phospho-alpha-D-ribose 1-diphosphate → ADP + Nicotinate D-ribonucleotide + Phosphate + Diphosphate | cytosol | 6.3.4.21 | pncB | -
NAD synthase (nh3) | ATP + Deamino-NAD+ + Ammonium → AMP + H+ + Nicotinamide adenine dinucleotide + Diphosphate | cytosol | 6.3.1.5 | WP_061553620.1 | -
Nmn hydrolysis | H2O + NMN → Phosphate + N Ribosylnicotinamide C11H15N2O5 | extracellular space | 3.1.3.5 | WP_008814216.1 or cysI | -
Octanoate non-lipoylated apo domain ligase | ATP + H+ + Octanoate (n-C8:0) → AMP + Octanoate (protein bound) + Diphosphate | cytosol | - | WP_061554622.1 | -
Ribosylnicotinamide kinase | ATP + N Ribosylnicotinamide C11H15N2O5 → ADP + H+ + NMN | cytosol | 2.7.1.22 | nadR or WP_061553431.1 | -
Thiamine kinase | ATP + Thiamin → ADP + H+ + Thiamin monophosphate | cytosol | 2.7.1.89 | WP_061554675.1 | -
Tyrosine lyase | S-Adenosyl-L-methionine + Nicotinamide adenine dinucleotide phosphate - reduced + L-Tyrosine → P-Cresol + 5'-Deoxyadenosine + Dehydroglycine + H+ + L-Methionine + Nicotinamide adenine dinucleotide phosphate | cytosol | 4.1.99.19 | WP_061553021.1 | -

Genes: WP_061554437.1, WP_061554932.1, thrB, WP_061553507.1, WP_061555068.1, WP_061554382.1, WP_061554383.1, WP_046360104.1, WP_061554503.1, WP_046359173.1, WP_061554206.1, ubiE, WP_082790930.1, WP_061554548.1, WP_061553017.1, WP_061554966.1, panD, WP_061555036.1, WP_061554135.1, WP_061553190.1, WP_061553189.1, bioB, WP_061554493.1, WP_061553828.1, ubiC, WP_040044673.1, moaC, WP_025801147.1, WP_040045755.1, WP_061554615.1, WP_061553194.1, WP_061555254.1, ribB, folA, WP_061554586.1, WP_061555433.1, XK97_RS12920, menB, WP_008812784.1, folB, WP_061555229.1, WP_061554944.1, rpsA, WP_061553521.1, WP_011638891.1, rppH, XK97_RS13840, WP_061553057.1, WP_082790932.1, nudB, WP_074399226.1, WP_061553551.1, ilvC, WP_061553927.1, WP_061554942.1, WP_061553606.1, WP_061554945.1, WP_061553207.1, gapA, epd, fre, WP_061553651.1, WP_061554917.1, cysI, cysJ, XK97_RS07840, WP_061554066.1, ytfE, ribF, XK97_RS18135, WP_061554240.1, WP_061554528.1, WP_061555072.1, WP_061553113.1, WP_061555032.1, gshA, hemA, gltX, WP_061553578.1, WP_046448865.1, WP_061554852.1, WP_061555260.1, folE, WP_061552853.1, WP_061554387.1, WP_061553074.1, WP_061554883.1, ubiA, cyoE, WP_061553063.1, cysZ, WP_061554534.1, WP_061554916.1, WP_061553576.1, XK97_RS02910, XK97_RS11710, iscU, WP_061553062.1, iscA, WP_061554741.1, WP_061554771.1, WP_061555324.1, WP_061554622.1, lipB, WP_071889899.1, ispG, WP_025801782.1, fldA, WP_061555135.1, ispF, WP_061555114.1, WP_025798000.1, WP_061553575.1, WP_040045427.1, WP_061554733.1, WP_061554134.1, nudC, WP_061554117.1, nadK, WP_061553620.1, pncB, nadR, WP_061554040.1, WP_008814216.1, WP_061553770.1, WP_061553866.1, WP_025800345.1, WP_061553426.1, WP_061554451.1, WP_061555232.1, WP_061554221.1, WP_025797830.1, ubiD, WP_061554744.1, WP_061553035.1, WP_061554740.1, WP_061553574.1, pdxH, pdxJ, WP_061555344.1, XK97_RS04835, WP_061554782.1, WP_061553358.1, WP_061553026.1, WP_061553033.1, WP_061553156.1, WP_061553029.1, WP_061553830.1, WP_025801513.1, WP_061553276.1, WP_061554084.1, WP_061554650.1, ribH, WP_061553431.1, WP_043492051.1, WP_082790927.1, WP_061554259.1, WP_061555331.1, WP_061554738.1, WP_061554739.1, WP_061554965.1, yajL, WP_061553019.1, WP_061553021.1, WP_061553022.1, WP_061554943.1, WP_061553020.1, WP_061554675.1, WP_061553018.1, ispU, hemX, WP_061553064.1, hemE